A KEGG organism pathway
Organism: Bacillus thuringiensis YWC2-8 (Prokaryotes > Bacteria > Bacilli > Bacillus)
Derived from the reference map by orthology, which does not show that the pathway is active here.

Reaction sequence 1:
1) D-Glucose 1-phosphate => dTDP-glucose. dTTP + D-Glucose 1-phosphate <=> Diphosphate + dTDP-glucose (R02328, EC 2.7.7.24). Catalysed by glucose-1-phosphate thymidylyltransferase: AQ980_23745.
2) dTDP-glucose => dTDP-4-oxo-6-deoxy-D-glucose. dTDP-glucose <=> dTDP-4-oxo-6-deoxy-D-glucose + H2O (R06513, EC 4.2.1.46). Catalysed by dTDP-glucose 4,6-dehydratase: AQ980_23735.
3) dTDP-4-oxo-6-deoxy-D-glucose <=> dTDP-4-dehydro-beta-L-rhamnose (R06514, EC 5.1.3.13). Catalysed by dTDP-4-dehydrorhamnose 3,5-epimerase: AQ980_23740.
4) dTDP-4-dehydro-beta-L-rhamnose => dTDP-L-rhamnose. dTDP-L-rhamnose + NADP+ <=> dTDP-4-dehydro-beta-L-rhamnose + NADPH + H+ (R02777, EC 1.1.1.133). Catalysed by dTDP-4-dehydrorhamnose reductase: AQ980_23730.

Further reactions:
  D-Glucose 1-phosphate <=> D-Glucose 6-phosphate (R08639, EC 5.4.2.2). Catalysed by phosphoglucomutase: AQ980_05185.
  1D-myo-Inositol 3-phosphate => myo-Inositol. 1D-myo-Inositol 3-phosphate + H2O <=> myo-Inositol + Orthophosphate (R01187, EC 3.1.3.25). Catalysed by myo-inositol-1(or 4)-monophosphatase: AQ980_10130.
  D-Glucose => D-Glucose 6-phosphate. ATP + D-Glucose <=> ADP + D-Glucose 6-phosphate (R00299, EC 2.7.1.2). Catalysed by glucokinase: AQ980_08500.

Compounds on the reference map, across all species:
D-Glucose; D-Glucose 6-phosphate; D-Glucose 1-phosphate; myo-Inositol; Streptomycin; dTDP-4-dehydro-beta-L-rhamnose; 2,4,6/3,5-Pentahydroxycyclohexanone; dTDP-glucose; Streptidine 6-phosphate; Streptomycin 6-phosphate; 1-Amino-1-deoxy-scyllo-inositol; Dihydrostreptomycin 6-phosphate; 1-Amino-1-deoxy-scyllo-inositol 4-phosphate; 1-Guanidino-1-deoxy-scyllo-inositol 4-phosphate; 1D-1-Guanidino-3-amino-1,3-dideoxy-scyllo-inositol; dTDP-L-rhamnose; dTDP-L-dihydrostreptose; 1D-myo-Inositol 3-phosphate; 1-Guanidino-1-deoxy-scyllo-inositol; 1D-1-Guanidino-1-deoxy-3-dehydro-scyllo-inositol; O-(1->4)-alpha-L-Dihydrostreptosyl-streptidine 6-phosphate; NDP-N-methyl-L-glucosamine; N1-Amidinostreptamine 6-phosphate; dTDP-4-oxo-6-deoxy-D-glucose

Name of this pathway: Streptomycin biosynthesis - Bacillus thuringiensis YWC2-8
KEGG pathway bthy00521
Class: Metabolism > Biosynthesis of other secondary metabolites

Streptomycin is an aminocyclitol-aminoglycoside antibiotic produced by Streptomyces griseus. Streptomycin consists of aminocyclitol (streptidine), 6-deoxyhexose (streptose), and N-methyl-L-glucosamine moieties, which are formed by independent biosynthetic pathways. All of the moieties are derived from D-glucose. The streptidine moiety is synthesized via myo-inositol, which is then oxidized at C-1 and transaminated to give scyllo-inosamine. After phosphorylation, the compound is transamidinated by arginine. The same procedure is repeated at the C-3 position. The streptose moiety is made from D-glucose via a dTDP-glucose pathway. The exact biosynthetic route for the N-methyl-L-glucosamine moiety is unknown, though the biosynthetic gene cluster have been proposed.

Modules complete in this genome:
  dTDP-L-Rha biosynthesis, Glc-1P => dTDP-L-Rha (M00793)

Related pathways:
  Polyketide sugar unit biosynthesis
